AGORA2 Yersinia pseudotuberculosis B 7194: Pentose phosphate pathway
Organism: Yersinia pseudotuberculosis B 7194
26 reactions and 43 genes.

1. 5-dehydro-D-gluconate reductase, EC 1.1.1.69
   5-Dehydro-D-gluconate + proton + Nicotinamide adenine dinucleotide phosphate - reduced <=> D-gluconate + Nicotinamide adenine dinucleotide phosphate  (cytosol)
   Genes: QZ34_RS08030 or (idnO [WP_011192664.1] or WP_071990527.1)

2. gluconokinase, EC 2.7.1.12
   ATP + D-gluconate => 6-Phospho-D-gluconate + ADP + proton  (cytosol)
   Genes: (QZ34_RS00155 or QZ34_RS08035 or EL213_RS00800 [WP_024063480.1]) or (EL213_RS00800 [WP_024063480.1] or QZ34_RS08035 or QZ34_RS00155)

3. 6-phosphogluconate dehydratase, EC 4.2.1.12
   6-Phospho-D-gluconate => 2-Dehydro-3-deoxy-D-gluconate 6-phosphate + Water  (cytosol)
   Genes: 1324608.3.2625_2.peg

4. 2-dehydro-3-deoxy-D-gluconate-6-phosphate, EC 4.1.2.14
   2-Dehydro-3-deoxy-D-gluconate 6-phosphate <=> Glyceraldehyde 3-phosphate + Pyruvate  (cytosol)
   Genes: 1324608.3.2894_1.peg

5. 2-Deoxy-D-ribose-5-phosphate acetaldehyde-lyase, EC 4.1.2.4
   2-deoxy-D-ribose 5-phosphate(2-) <=> Acetaldehyde + Glyceraldehyde 3-phosphate  (cytosol)
   Genes: QZ34_RS08160 or QZ34_RS17255 or QZ34_RS09665

6. Transaldolase, EC 2.2.1.2
   Glyceraldehyde 3-phosphate + Sedoheptulose 7-phosphate <=> D-Erythrose 4-phosphate + D-Fructose 6-phosphate  (cytosol)
   Genes: 1324608.3.3515_41.peg or 1324608.3.3979_41.peg

7. Sedoheptulose 1,7-bisphosphate D-glyceraldehyde-3-phosphate-lyase, EC 4.1.2.13
   Sedoheptulose 1,7-bisphosphate <=> Dihydroxyacetone phosphate + D-Erythrose 4-phosphate  (cytosol)
   Genes: QZ34_RS05420

8. Transketolase, EC 2.2.1.1
   D-Erythrose 4-phosphate + D-xylulose 5-phosphate(2-) <=> D-Fructose 6-phosphate + Glyceraldehyde 3-phosphate  (cytosol)
   Genes: 1324608.3.1128_42.peg or 1324608.3.412_43.peg or 1324608.3.413_44.peg

9. D-xylulose-5-phosphate:thiamin diphosphate glycolaldehydetransferase
   proton + Thiamine diphosphate + D-xylulose 5-phosphate(2-) <=> alpha,beta-Dihydroxyethyl-ThDP + Glyceraldehyde 3-phosphate  (cytosol)
   Genes: dxs [WP_011191862.1]

10. Transketolase, EC 2.2.1.1
   alpha-D-Ribose 5-phosphate + D-xylulose 5-phosphate(2-) <=> Glyceraldehyde 3-phosphate + Sedoheptulose 7-phosphate  (cytosol)
   Genes: 1324608.3.1128_42.peg or 1324608.3.412_43.peg or 1324608.3.413_44.peg

11. ATPSedoheptulose 7-phosphate 1-phosphotransferase, EC 2.7.1.11
   ATP + Sedoheptulose 7-phosphate => ADP + proton + Sedoheptulose 1,7-bisphosphate  (cytosol)
   Genes: QZ34_RS09945

12. Phosphogluconate Dehydrogenase, EC 1.1.1.351, 1.1.1.44
   6-Phospho-D-gluconate + Nicotinamide adenine dinucleotide phosphate => Carbon dioxide + Nicotinamide adenine dinucleotide phosphate - reduced + D-ribulose 5-phosphate(2-)  (cytosol)
   Genes: 1324608.3.727_18.peg

13. Ribulose 5-Phosphate 3-Epimerase, EC 5.1.3.1
   D-ribulose 5-phosphate(2-) <=> D-xylulose 5-phosphate(2-)  (cytosol)
   Genes: QZ34_RS16200 or rpe [WP_002215694.1]

14. Ribose-5-Phosphate Isomerase, EC 5.3.1.6
   alpha-D-Ribose 5-phosphate <=> D-ribulose 5-phosphate(2-)  (cytosol)

15. Deoxyribokinase, EC 2.7.1.15
   ATP + 2-deoxy-D-ribose => 2-deoxy-D-ribose 5-phosphate(2-) + ADP + proton  (cytosol)
   Genes: QZ34_RS02870 or EL213_RS01815 [WP_011193186.1] or QZ34_RS04545 or QZ34_RS17260 or WP_038822814.1

16. 2-Deoxy-D-Ribose 1-Phosphate 1, 5-Phosphomutase Ec:5.4.2.7
   2-Deoxy-D-ribose 1-phosphate <=> 2-deoxy-D-ribose 5-phosphate(2-)  (cytosol)
   Genes: (deoB [WP_011191688.1] or QZ34_RS08170) or QZ34_RS16590

17. glucose 6-phosphate dehydrogenase
   D-Glucose 6-phosphate + Nicotinamide adenine dinucleotide phosphate => 6-phospho-D-glucono-1,5-lactone + proton + Nicotinamide adenine dinucleotide phosphate - reduced  (cytosol)
   Genes: QZ34_RS13845 or zwf [WP_011906215.1]

18. 6-Phosphogluconolactonase, EC 3.1.1.31
   6-phospho-D-glucono-1,5-lactone + Water => 6-Phospho-D-gluconate + proton  (cytosol)
   Genes: 1324608.3.2123_32.peg

19. ATP:Sedoheptulose 1-Phosphotransferase, EC 2.7.1.3
   Sedoheptulose + ATP <=> Sedoheptulose 1-phosphate + ADP + proton  (cytosol)
   Genes: QZ34_RS17680

20. Phosphopentomutase, EC 5.4.2.-, 5.4.2.2, 5.4.2.7
   alpha-D-Ribose 1-phosphate <=> alpha-D-Ribose 5-phosphate  (cytosol)
   Genes: (QZ34_RS08170 or deoB [WP_011191688.1]) or QZ34_RS16590

21. Phosphoribosylpyrophosphate Synthetase, EC 2.7.6.1
   ATP + alpha-D-Ribose 5-phosphate <=> AMP + proton + 5-Phospho-alpha-D-ribose 1-diphosphate  (cytosol)
   Genes: (QZ34_RS15085 or prs [WP_002211240.1]) or WP_002209373.1

22. Ribokinase, EC 2.7.1.15
   ATP + D-ribose => ADP + proton + alpha-D-Ribose 5-phosphate  (cytosol)
   Genes: WP_038822814.1 or QZ34_RS02870 or EL213_RS01815 [WP_011193186.1] or QZ34_RS04545 or QZ34_RS17260

23. D-Ribulokinase, EC 2.7.1.47
   ATP + D-ribulose => ADP + proton + D-ribulose 5-phosphate(2-)  (cytosol)
   Genes: (QZ34_RS00515 or WP_011192464.1 or EL213_RS01900 [WP_002210047.1]) or EL213_RS03790 [WP_002210011.1]

24. L-ribulokinase (L-ribulose), EC 2.7.1.16
   ATP + L-Ribulose => ADP + proton + L-Ribulose 5-phosphate  (cytosol)
   Genes: WP_011192464.1 or QZ34_RS00515 or EL213_RS01900 [WP_002210047.1]

25. Xylitol Dehydrogenase (D-Xyulose-Forming), EC 1.1.1.9
   Nicotinamide adenine dinucleotide + xylitol <=> proton + Nicotinamide adenine dinucleotide - reduced + D-xylulose  (cytosol)
   Genes: QZ34_RS06835

26. Xylulokinase, EC 2.7.1.17
   ATP + D-xylulose => ADP + proton + D-xylulose 5-phosphate(2-)  (cytosol)
   Genes: QZ34_RS18810

Genes: QZ34_RS08030, idnO, WP_071990527.1, QZ34_RS02870, EL213_RS01815, QZ34_RS04545, QZ34_RS17260, WP_038822814.1, QZ34_RS08160, QZ34_RS17255, QZ34_RS09665, 1324608.3.2894_1.peg, 1324608.3.2625_2.peg, QZ34_RS05420, QZ34_RS13845, zwf, 1324608.3.727_18.peg, QZ34_RS00155, QZ34_RS08035, EL213_RS00800, QZ34_RS17680, QZ34_RS09945, 1324608.3.2123_32.peg, QZ34_RS08170, deoB, QZ34_RS16590, QZ34_RS15085, prs, WP_002209373.1, QZ34_RS00515, WP_011192464.1, EL213_RS01900, EL213_RS03790, QZ34_RS16200, rpe, 1324608.3.3515_41.peg, 1324608.3.3979_41.peg, dxs, 1324608.3.1128_42.peg, 1324608.3.412_43.peg, 1324608.3.413_44.peg, QZ34_RS18810, QZ34_RS06835